One subsystem of B_wexlerae (DriesClose/Validation-PaRMMoSaHN), a genome-scale metabolic model of an organism or community that the file does not name: 8 reactions and 2 genes.

1. GTP 7,8-8,9-dihydrolase, EC 3.5.4.16
   H2O + GTP => 2 H+ + Formate + 7,8-Dihydroneopterin 3'-triphosphate  (cytosol)
   Genes: KMAKEL_00890

2. formamidopyrimidine nucleoside triphosphate amidohydrolase, EC 3.5.4.16
   H2O + Formamidopyrimidine nucleoside triphosphate <=> H+ + Formate + 2,5-Diaminopyrimidine nucleoside triphosphate  (cytosol)
   Genes: KMAKEL_00890

3. 2,5-Diaminopyrimidine nucleoside triphosphate mutase, EC 3.5.4.16
   2,5-Diaminopyrimidine nucleoside triphosphate <=> 2,5-Diamino-6-(5'-triphosphoryl-3',4'-trihydroxy-2'-oxopentyl)- amino-4-oxopyrimidine  (cytosol)
   Genes: KMAKEL_00890

4. 2-Amino-4-hydroxy-6-(erythro-1,2,3-trihydroxypropyl) dihydropteridine triphosphate hydrolase, EC 3.5.4.16
   2,5-Diamino-6-(5'-triphosphoryl-3',4'-trihydroxy-2'-oxopentyl)- amino-4-oxopyrimidine => H2O + 7,8-Dihydroneopterin 3'-triphosphate  (cytosol)
   Genes: KMAKEL_00890

5. GTP 8,9-hydrolase, EC 3.5.4.16
   H2O + GTP => H+ + Formamidopyrimidine nucleoside triphosphate  (cytosol)
   Genes: KMAKEL_00890

6. 2-amino-4-hydroxy-6-(D-erythro-1,2,3-trihydroxypropyl)-7,8-dihydropteridine glycolaldehyde-lyase, EC 4.1.2.25
   Dihydroneopterin => Glycolaldehyde + 6-hydroxymethyl dihydropterin  (cytosol)
   Genes: KMAKEL_00875

7. ATP:2-amino-4-hydroxy-6-hydroxymethyl-7,8-dihydropteridine 6'-pyrophosphotransferase, EC 2.7.6.3
   ATP + 6-hydroxymethyl dihydropterin => H+ + AMP + 2-Amino-4-hydroxy-6-hydroxymethyl-7-8-dihydropteridinediphosphate  (cytosol)
   Genes: KMAKEL_00875

8. 2-amino-4-hydroxy-6-hydroxymethyldihydropteridine diphosphokinase, EC 2.7.6.3
   ATP + 2-amino-6-[1-hydroxyethyl]-7-methyl-7,8-dihydropterin => 2 H+ + AMP + [1-(2-amino-7-methyl-4-oxo-7,8-dihydro-3H-pteridin-6-yl)]ethyl diphosphate  (cytosol)
   Genes: KMAKEL_00875

Genes: KMAKEL_00890, KMAKEL_00875

Subsystem: 6-hydroxymethyl-dihydropterin diphosphate biosynthesis I